# Glycine, serine and threonine metabolism - Bacillus subtilis subsp. subtilis OH 131.1
KEGG pathway bsus00260
Organism: Bacillus subtilis subsp. subtilis OH 131.1 (Prokaryotes > Bacteria > Bacilli > Bacillus)
Projected from a reference pathway through KEGG orthologs, so not all of it need apply to this organism.
Class: Metabolism > Amino acid metabolism

Serine is derived from 3-phospho-D-glycerate, an intermediate of glycolysis, and glycine is derived from serine. Threonine is an essential amino acid, which animals cannot synthesize. In bacteria and plants, threonine is derived from aspartate.

Threonine biosynthesis, aspartate => homoserine => threonine (module M00018, complete in this genome)
1. L-Aspartate => 4-Phospho-L-aspartate. ATP + L-Aspartate <=> ADP + 4-Phospho-L-aspartate (R00480, EC 2.7.2.4). Catalysed by aspartate kinase: Q433_02260, Q433_09545, Q433_15395.
2. 4-Phospho-L-aspartate => L-Aspartate 4-semialdehyde. L-Aspartate 4-semialdehyde + Orthophosphate + NADP+ <=> 4-Phospho-L-aspartate + NADPH + H+ (R02291, EC 1.2.1.11). Catalysed by aspartate-semialdehyde dehydrogenase: Q433_09540.
3. L-Aspartate 4-semialdehyde <=> L-Homoserine. L-Homoserine + NAD+ <=> L-Aspartate 4-semialdehyde + NADH + H+ (R01773, EC 1.1.1.3). Catalysed by homoserine dehydrogenase: Q433_17650. Alternatively: L-Homoserine + NADP+ <=> L-Aspartate 4-semialdehyde + NADPH + H+ (R01775, EC 1.1.1.3). Catalysed by homoserine dehydrogenase: Q433_17650.
4. L-Homoserine => O-Phospho-L-homoserine. ATP + L-Homoserine <=> ADP + O-Phospho-L-homoserine (R01771, EC 2.7.1.39). Catalysed by homoserine kinase: Q433_17640.
5. O-Phospho-L-homoserine => L-Threonine. O-Phospho-L-homoserine + H2O <=> L-Threonine + Orthophosphate (R01466, EC 4.2.3.1). Catalysed by threonine synthase: Q433_17645.

Betaine biosynthesis, choline => betaine (module M00555, complete in this genome)
1. Choline => Betaine aldehyde. Choline + NAD+ <=> Betaine aldehyde + NADH + H+ (R08557, EC 1.1.1.1). Catalysed by choline dehydrogenase: Q433_16970. Alternatively: Choline + NADP+ <=> Betaine aldehyde + NADPH + H+ (R08558, EC 1.1.1.1). Catalysed by choline dehydrogenase: Q433_16970.
2. Betaine aldehyde => Betaine. Betaine aldehyde + NAD+ + H2O <=> Betaine + NADH + 2 H+ (R02565, EC 1.2.1.8). Catalysed by betaine-aldehyde dehydrogenase: Q433_16975. Alternatively: Betaine aldehyde + NADP+ + H2O <=> Betaine + NADPH + 2 H+ (R02566, EC 1.2.1.8). Catalysed by betaine-aldehyde dehydrogenase: Q433_16975.

Serine biosynthesis, glycerate-3P => serine (module M00020, complete in this genome)
1. 3-Phospho-D-glycerate <=> 3-Phosphonooxypyruvate. 3-Phospho-D-glycerate + NAD+ <=> 3-Phosphonooxypyruvate + NADH + H+ (R01513, EC 1.1.1.95). Catalysed by D-3-phosphoglycerate dehydrogenase / 2-oxoglutarate reductase: Q433_10975, Q433_12580.
2. 3-Phosphonooxypyruvate <=> O-Phospho-L-serine. O-Phospho-L-serine + 2-Oxoglutarate <=> 3-Phosphonooxypyruvate + L-Glutamate (R04173, EC 2.6.1.52). Catalysed by phosphoserine aminotransferase: Q433_05670.
3. O-Phospho-L-serine => L-Serine. O-Phospho-L-serine + H2O <=> L-Serine + Orthophosphate (R00582, EC 3.1.3.3). Catalysed by phosphoserine phosphatase: Q433_15665.

Glycine cleavage system (module M00621, complete in this genome)
1. Glycine + Lipoylprotein <=> [Protein]-S8-aminomethyldihydrolipoyllysine + CO2 (R03425, EC 1.4.4.2). Catalysed by glycine cleavage system P protein (glycine dehydrogenase) subunit 1: Q433_13435; glycine cleavage system P protein (glycine dehydrogenase) subunit 2: Q433_13430.
2. [Protein]-S8-aminomethyldihydrolipoyllysine + Tetrahydrofolate <=> Dihydrolipoylprotein + 5,10-Methylenetetrahydrofolate + Ammonia (R04125, EC 2.1.2.10). Catalysed by glycine cleavage system T protein (aminomethyltransferase): Q433_13440.
3. Dihydrolipoylprotein => Lipoylprotein. Dihydrolipoylprotein + NAD+ <=> Lipoylprotein + NADH + H+ (R03815, EC 1.8.1.4). Catalysed by dihydrolipoyl dehydrogenase: acoL (Q433_04560), Q433_08365, Q433_13155.
4. From the substrate of step 2: Glycine + Tetrahydrofolate => Ammonia + 5,10-Methylenetetrahydrofolate. Glycine + Tetrahydrofolate + NAD+ <=> 5,10-Methylenetetrahydrofolate + Ammonia + CO2 + NADH + H+ (R01221, EC 1.4.1.27). Catalysed by glycine cleavage system P protein (glycine dehydrogenase) subunit 1: Q433_13435; glycine cleavage system P protein (glycine dehydrogenase) subunit 2: Q433_13430; dihydrolipoyl dehydrogenase: acoL, Q433_08365, Q433_13155; glycine cleavage system T protein (aminomethyltransferase): Q433_13440; glycine cleavage system H protein: Q433_17965.

Further reactions
  Glycine <=> L-Serine. 5,10-Methylenetetrahydrofolate + Glycine + H2O <=> Tetrahydrofolate + L-Serine (R00945, EC 2.1.2.1). Catalysed by glycine hydroxymethyltransferase: Q433_20285.
  L-Serine => Pyruvate. L-Serine <=> Pyruvate + Ammonia (R00220, EC 4.3.1.17, 4.3.1.19). Catalysed by L-serine dehydratase: Q433_09080, Q433_09085; threonine dehydratase: Q433_11850.
  L-Cystathionine <=> L-Cysteine. L-Cystathionine + H2O <=> L-Cysteine + Ammonia + 2-Oxobutanoate (R01001, EC 4.4.1.1). Catalysed by cystathionine gamma-lyase / homocysteine desulfhydrase: Q433_14680.
  Glycine <=> L-2-Amino-3-oxobutanoic acid. Acetyl-CoA + Glycine <=> CoA + L-2-Amino-3-oxobutanoic acid (R00371, EC 2.3.1.29). Catalysed by glycine C-acetyltransferase: Q433_09660.
  L-Threonine => 2-Oxobutanoate. L-Threonine <=> 2-Oxobutanoate + Ammonia (R00996, EC 4.3.1.19). Catalysed by threonine dehydratase: Q433_11850.
  L-Threonine => L-2-Amino-3-oxobutanoic acid. L-Threonine + NAD+ <=> L-2-Amino-3-oxobutanoic acid + NADH + H+ (R01465, EC 1.1.1.103). Catalysed by threonine 3-dehydrogenase: tdh (Q433_09655).
  L-Serine <=> D-Serine (R00589, EC 5.1.1.10). Catalysed by amino-acid racemase: Q433_18855.
  D-Serine <=> Pyruvate. D-Serine <=> Pyruvate + Ammonia (R00221, EC 4.3.1.18). Catalysed by D-serine dehydratase: Q433_12990.
  L-Serine => Phosphatidylserine. CDP-diacylglycerol + L-Serine <=> CMP + Phosphatidylserine (R01800, EC 2.7.8.8). Catalysed by CDP-diacylglycerol---serine O-phosphatidyltransferase: Q433_01400.
  L-Serine => L-Tryptophan. L-Serine + Indoleglycerol phosphate <=> L-Tryptophan + D-Glyceraldehyde 3-phosphate + H2O (R02722, EC 4.2.1.20). Catalysed by tryptophan synthase alpha chain: Q433_12330; tryptophan synthase beta chain: Q433_12335.
  D-Glycerate <=> Hydroxypyruvate. D-Glycerate + NAD+ <=> Hydroxypyruvate + NADH + H+ (R01388, EC 1.1.1.81). Catalysed by glyoxylate/hydroxypyruvate/2-ketogluconate reductase: Q433_18985.
  D-Glycerate <=> Hydroxypyruvate. D-Glycerate + NADP+ <=> Hydroxypyruvate + NADPH + H+ (R01392, EC 1.1.1.79, 1.1.1.81). Catalysed by glyoxylate/hydroxypyruvate/2-ketogluconate reductase: Q433_18985.
  D-Glycerate => 2-Phospho-D-glycerate. D-Glycerate + ATP <=> 2-Phospho-D-glycerate + ADP (R08572, EC 2.7.1.165). Catalysed by glycerate 2-kinase: Q433_22065.
  2-Phospho-D-glycerate <=> 3-Phospho-D-glycerate (R01518, EC 5.4.2.12). Catalysed by 2,3-bisphosphoglycerate-independent phosphoglycerate mutase: Q433_18570.

Compounds on the reference map, across all species
CO2; Ammonia; Pyruvate; Glycine; Glyoxylate; L-Aspartate; L-Serine; L-Tryptophan; L-Cysteine; Tetrahydrofolate; 2-Oxobutanoate; Choline; 5,10-Methylenetetrahydrofolate; Hydroxypyruvate; L-Threonine; 3-Phospho-D-glycerate; Sarcosine; D-Glycerate; L-Homoserine; Creatine; 5-Aminolevulinate; L-Aspartate 4-semialdehyde; Methylglyoxal; Betaine aldehyde; Guanidinoacetate; 2-Phospho-D-glycerate; Betaine; D-Serine; 1,3-Diaminopropane; O-Phospho-L-serine; N,N-Dimethylglycine; O-Phospho-L-homoserine; [Protein]-S8-aminomethyldihydrolipoyllysine; Aminoacetone; Lipoylprotein; L-Cystathionine; Phosphatidylserine; Dihydrolipoylprotein; 4-Phospho-L-aspartate; (R)-1-Aminopropan-2-ol; 3-Phosphonooxypyruvate; L-2,4-Diaminobutanoate; L-2-Amino-3-oxobutanoic acid; L-Allothreonine; Ectoine; N(gamma)-Acetyldiaminobutyrate; 5-Hydroxyectoine; N(alpha)-Acetyl-L-2,4-diaminobutyrate

Modules complete in this genome
  Serine biosynthesis, glycerate-3P => serine (M00020)
  Threonine biosynthesis, aspartate => homoserine => threonine (M00018)
  Betaine biosynthesis, choline => betaine (M00555)
  Glycine cleavage system (M00621)

Related pathways
  Glycolysis / Gluconeogenesis; Citrate cycle (TCA cycle); Purine metabolism; Alanine, aspartate and glutamate metabolism; Cysteine and methionine metabolism; Valine, leucine and isoleucine biosynthesis; Lysine biosynthesis; Arginine and proline metabolism; Cyanoamino acid metabolism; D-Amino acid metabolism; Glycerophospholipid metabolism; Sphingolipid metabolism; Pyruvate metabolism; Glyoxylate and dicarboxylate metabolism; Propanoate metabolism; Methane metabolism; Porphyrin metabolism; Sulfur metabolism
